AGORA2 Bacillus mycoides VD078: N-glycan degradation
Organism: Bacillus mycoides VD078
4 reactions and 2 genes.

- CMP-N-acetyl-beta-neuraminate(2-) + alpha-N-acetylneuraminosyl-(2->3)-beta-D-galactosyl-(1->4)-beta-D-glucosylceramide(1-) <-> CMP + GD3 + H+ in the cytosol. CMP-N-acetylneuraminate:alpha-N-acetylneuraminyl-2,3-beta-D-galactoside alpha-2,8-N-acetylneuraminyltransferase, encoded by III_RS06615.
- alpha-N-Acetylneuraminyl-2,3-beta-D-galactosyl-R + CMP-N-acetyl-beta-neuraminate(2-) <-> alpha-N-Acetylneuraminyl-2,8-alpha-N-acetylneuraminyl-2,3-beta-D- galactosyl-R + CMP + H+ in the cytosol. CMP-N-acetylneuraminate:alpha-N-acetylneuraminyl-2,3-beta-D-galactoside alpha-2,8-N-acetylneuraminyltransferase, encoded by III_RS06615.
- N-acetylneuraminate + GT1b <-> GQ1 + H2O in the cytosol. Acylneuraminyl hydrolase, encoded by III_RS08725.
- N-acetylneuraminate + D-galactosyl-N-acylsphingosine + H+ <-> N-Acetylneuraminyl-Galactosylceramide + H2O in the cytosol. Acylneuraminyl hydrolase, encoded by III_RS08725.